One subsystem of Clostridium_innocuum_HFG2 (aitorres2/Analysis-of-Metabolic-Interactions-in-a-Synthetic-Consortium-Including-Butyrogenic-Gut-Microbes), a genome-scale metabolic model of [Clostridium] innocuum: 7 reactions and 4 genes.

1. ATP:L-aspartate 4-phosphotransferase, EC 2.7.2.4
   ATP + L-Aspartate <-> ADP + 4-Phospho-L-aspartate  (cytosol)
   Genes: contig_19_87532_88704
   KEGG R00480; MetaNetX MNXR96085

2. L-Aspartate-4-semialdehyde:NADP+ oxidoreductase (phosphorylating), EC 1.2.1.11
   Phosphate + NADP + L-Aspartate4-semialdehyde <-> H+ + NADPH + 4-Phospho-L-aspartate  (cytosol)
   Genes: contig_53_7136_8131
   KEGG R02291; MetaNetX MNXR96039

3. L-Homoserine:NAD+ oxidoreductase, EC 1.1.1.3
   H+ + NADH + L-Aspartate4-semialdehyde -> NAD + L-Homoserine  (cytosol)
   KEGG R01773; MetaNetX MNXR100735

4. ATP:L-homoserine O-phosphotransferase, EC 2.7.1.39
   ATP + L-Homoserine -> H+ + ADP + O-Phospho-L-homoserine  (cytosol)
   Genes: contig_53_2967_2107
   KEGG R01771; MetaNetX MNXR100737

5. O-phospho-L-homoserine phosphate-lyase (adding water;L-threonine-forming), EC 4.2.3.1
   H2O + O-Phospho-L-homoserine <-> Phosphate + L-Threonine  (cytosol)
   Genes: contig_53_4399_2993
   KEGG R01466; MetaNetX MNXR104846

6. L-Homoserine:NADP+ oxidoreductase, EC 1.1.1.3
   H+ + NADPH + L-Aspartate4-semialdehyde -> NADP + L-Homoserine  (cytosol)
   KEGG R01775; MetaNetX MNXR100734

7. O-Phospho-4-hydroxy-L-threonine phospho-lyase (adding water), EC 4.2.3.1
   H2O + 4-(Phosphonooxy)-threonine <-> Phosphate + 4-Hydroxy-L-threonine  (cytosol)
   Genes: contig_53_4399_2993
   KEGG R05086; MetaNetX MNXR95024

Subsystem: THRBIOSYN-GS